Biosynthesis of cofactors - Fusobacterium polymorphum
KEGG pathway fpol01240
Organism: Fusobacterium polymorphum (Prokaryotes > Bacteria > Fusobacteriota > Fusobacterium)
Derived from the reference map by orthology, which does not show that the pathway is active here.
Class: Pathway map

[Cobalamin biosynthesis, anaerobic, uroporphyrinogen III => sirohydrochlorin => cobyrinate a,c-diamide (module M00924, complete in this genome)]
1) Uroporphyrinogen III => Precorrin 2. 2 S-Adenosyl-L-methionine + Uroporphyrinogen III <=> 2 S-Adenosyl-L-homocysteine + Precorrin 2 (R03194, EC 2.1.1.107). Catalysed by uroporphyrinogen III methyltransferase / synthase: cysG (ERS445057_01617).
2) Precorrin 2 => Sirohydrochlorin. Precorrin 2 + NAD+ <=> Sirohydrochlorin + NADH + H+ (R03947, EC 1.3.1.76). Catalysed by precorrin-2 dehydrogenase: sirC (ERS445057_01764).
3) Sirohydrochlorin => Cobalt-sirohydrochlorin. Sirohydrochlorin + Cobalt ion <=> Cobalt-sirohydrochlorin + 2 H+ (R05807, EC 4.99.1.3). Catalysed by sirohydrochlorin cobaltochelatase: cbiK (ERS445057_00925).
4) Cobalt-sirohydrochlorin => Cobalt-factor III. Cobalt-sirohydrochlorin + S-Adenosyl-L-methionine <=> Cobalt-factor III + S-Adenosyl-L-homocysteine (R05808, EC 2.1.1.151). Catalysed by precorrin-2/cobalt-factor-2 C20-methyltransferase: cbiL (ERS445057_01270).
5) Cobalt-factor III => Cobalt-precorrin 4. S-Adenosyl-L-methionine + Cobalt-factor III + Reduced acceptor <=> S-Adenosyl-L-homocysteine + Cobalt-precorrin 4 + Acceptor (R11580, EC 2.1.1.272). Catalysed by precorrin-3B C17-methyltransferase / cobalt-factor III methyltransferase: cbiH (ERS445057_01282).
6) Cobalt-precorrin 4 => Cobalt-precorrin 5A. Cobalt-precorrin 4 + S-Adenosyl-L-methionine <=> Cobalt-precorrin 5A + S-Adenosyl-L-homocysteine (R05810, EC 2.1.1.271). Catalysed by precorrin-4/cobalt-precorrin-4 C11-methyltransferase: cbiF (ERS445057_01272).
7) Cobalt-precorrin 5A => Cobalt-precorrin 5B. Cobalt-precorrin 5A + H2O <=> Cobalt-precorrin 5B + Acetaldehyde (R07772, EC 3.7.1.12). Catalysed by cobalt-precorrin 5A hydrolase: ERS445057_01281.
8) Cobalt-precorrin 5B => Cobalt-precorrin 6. Cobalt-precorrin 5B + S-Adenosyl-L-methionine <=> Cobalt-precorrin 6 + S-Adenosyl-L-homocysteine (R07773, EC 2.1.1.195). Catalysed by cobalt-precorrin-5B (C1)-methyltransferase: ERS445057_01262.
9) Cobalt-precorrin 6 => Cobalt-dihydro-precorrin 6. Cobalt-precorrin 6 + NADH + H+ <=> Cobalt-dihydro-precorrin 6 + NAD+ (R05812, EC 1.3.1.106). Catalysed by precorrin-6A/cobalt-precorrin-6A reductase: cobK (ERS445057_01283).
10) Cobalt-dihydro-precorrin 6 => Cobalt-precorrin 7. Cobalt-dihydro-precorrin 6 + S-Adenosyl-L-methionine <=> Cobalt-precorrin 7 + S-Adenosyl-L-homocysteine + CO2 (R07774, EC 2.1.1.196). Catalysed by cobalt-precorrin-6B (C15)-methyltransferase: cbiT (ERS445057_01265).
11) Cobalt-precorrin 7 => Cobalt-precorrin 8. Cobalt-precorrin 7 + S-Adenosyl-L-methionine <=> Cobalt-precorrin 8 + S-Adenosyl-L-homocysteine (R07775, EC 2.1.1.289). Catalysed by cobalt-precorrin-7 (C5)-methyltransferase: cbiE (ERS445057_01263).
12) Cobalt-precorrin 8 <=> Cobyrinate (R05814, EC 5.4.99.60). Catalysed by precorrin-8X/cobalt-precorrin-8 methylmutase: cbiC (ERS445057_01258).
13) Cobyrinate => Cob(II)yrinate a,c diamide. Cobyrinate + 2 L-Glutamine + 2 ATP + 2 H2O <=> Cob(II)yrinate a,c diamide + 2 L-Glutamate + 2 ADP + 2 Orthophosphate (R05815, EC 6.3.5.11). Catalysed by cobyrinic acid a,c-diamide synthase: cobB_2 (ERS445057_01256).

[Cobalamin biosynthesis, cobyrinate a,c-diamide => cobalamin (module M00122, complete in this genome)]
1) Cob(II)yrinate a,c diamide => Adenosyl cobyrinate a,c diamide. 2 ATP + 2 Cob(II)yrinate a,c diamide + [Reduced NADPH---hemoprotein reductase] <=> 2 Triphosphate + 2 Adenosyl cobyrinate a,c diamide + [Oxidized NADPH---hemoprotein reductase] (R12184, EC 2.5.1.17). Catalysed by cob(I)alamin adenosyltransferase: yvqK (ERS445057_00886); cob(I)alamin adenosyltransferase: cobO (ERS445057_00256).
2) Adenosyl cobyrinate a,c diamide => Adenosyl cobyrinate hexaamide. Adenosyl cobyrinate a,c diamide + 4 L-Glutamine + 4 ATP + 4 H2O <=> Adenosyl cobyrinate hexaamide + 4 L-Glutamate + 4 Orthophosphate + 4 ADP (R05225, EC 6.3.5.10). Catalysed by adenosylcobyric acid synthase: cobQ_1 (ERS445057_00055), cobQ_2 (ERS445057_01252).
3) Adenosyl cobyrinate hexaamide => Adenosyl cobinamide. ATP + Adenosyl cobyrinate hexaamide + (R)-1-Aminopropan-2-ol <=> ADP + Orthophosphate + Adenosyl cobinamide (R07302, EC 6.3.1.10). Catalysed by adenosylcobinamide-phosphate synthase: ERS445057_01254.
4) Adenosyl cobinamide => Adenosyl cobinamide phosphate. Adenosyl cobinamide + ATP <=> Adenosyl cobinamide phosphate + ADP (R05221, EC 2.7.1.156). Catalysed by adenosylcobinamide kinase / adenosylcobinamide-phosphate guanylyltransferase: cobU (ERS445057_01314). Alternatively: Adenosyl cobinamide + GTP <=> Adenosyl cobinamide phosphate + GDP (R06558, EC 2.7.1.156). Catalysed by adenosylcobinamide kinase / adenosylcobinamide-phosphate guanylyltransferase: cobU.
Alternative to steps 3-4: Adenosyl cobyrinate hexaamide => Adenosyl cobinamide phosphate. Adenosyl cobyrinate hexaamide + D-1-Aminopropan-2-ol O-phosphate + ATP <=> Adenosyl cobinamide phosphate + ADP + Orthophosphate (R06529, EC 6.3.1.10). Catalysed by adenosylcobinamide-phosphate synthase: ERS445057_01254.
5) Adenosyl cobinamide phosphate => Adenosine-GDP-cobinamide. Adenosyl cobinamide phosphate + GTP <=> Adenosine-GDP-cobinamide + Diphosphate (R05222, EC 2.7.7.62). Catalysed by adenosylcobinamide kinase / adenosylcobinamide-phosphate guanylyltransferase: cobU.
6) New starting compound: Dimethylbenzimidazole => N1-(5-Phospho-alpha-D-ribosyl)-5,6-dimethylbenzimidazole. Nicotinate D-ribonucleotide + Dimethylbenzimidazole <=> Nicotinate + N1-(5-Phospho-alpha-D-ribosyl)-5,6-dimethylbenzimidazole + H+ (R04148, EC 2.4.2.21). Catalysed by nicotinate-nucleotide--dimethylbenzimidazole phosphoribosyltransferase: cobT (ERS445057_01317).
7) N1-(5-Phospho-alpha-D-ribosyl)-5,6-dimethylbenzimidazole => alpha-Ribazole. N1-(5-Phospho-alpha-D-ribosyl)-5,6-dimethylbenzimidazole + H2O <=> alpha-Ribazole + Orthophosphate (R04594, EC 3.1.3.73). Catalysed by alpha-ribazole phosphatase: cobC_1 (ERS445057_01316).
8) Adenosine-GDP-cobinamide + alpha-Ribazole => Cobamide coenzyme. Cobamide coenzyme + GMP <=> Adenosine-GDP-cobinamide + alpha-Ribazole (R05223, EC 2.7.8.26). Catalysed by adenosylcobinamide-GDP ribazoletransferase: ERS445057_01315.

[NAD biosynthesis, aspartate => quinolinate => NAD (module M00115, complete in this genome)]
1) L-Aspartate => Iminoaspartate. L-Aspartate + Oxygen <=> Iminoaspartate + Hydrogen peroxide (R00481, EC 1.4.3.16). Catalysed by L-aspartate oxidase: nadB (ERS445057_02377).
2) Iminoaspartate => Quinolinate. Quinolinate + 2 H2O + Orthophosphate <=> Iminoaspartate + Glycerone phosphate (R04292, EC 2.5.1.72). Catalysed by quinolinate synthase: nadA (ERS445057_02378).
3) Quinolinate => Nicotinate D-ribonucleotide. Nicotinate D-ribonucleotide + Diphosphate + CO2 <=> Quinolinate + 5-Phospho-alpha-D-ribose 1-diphosphate (R03348, EC 2.4.2.19). Catalysed by nicotinate-nucleotide pyrophosphorylase (carboxylating): nadC (ERS445057_02376).
4) Nicotinate D-ribonucleotide => Deamino-NAD+. ATP + Nicotinate D-ribonucleotide <=> Diphosphate + Deamino-NAD+ (R03005, EC 2.7.7.18). Catalysed by nicotinate-nucleotide adenylyltransferase: nadD (ERS445057_01064).
5) Deamino-NAD+ => NAD+. ATP + Deamino-NAD+ + Ammonia <=> AMP + Diphosphate + NAD+ (R00189, EC 6.3.1.5). Catalysed by NAD+ synthase: nadE (ERS445057_00994).

[Coenzyme A biosynthesis, pantothenate => CoA (module M00120, complete in this genome)]
1) Pantothenate => D-4'-Phosphopantothenate. ATP + Pantothenate <=> ADP + D-4'-Phosphopantothenate (R03018, EC 2.7.1.33). Catalysed by type III pantothenate kinase: coaX (ERS445057_01456).
2) D-4'-Phosphopantothenate => (R)-4'-Phosphopantothenoyl-L-cysteine. CTP + D-4'-Phosphopantothenate + L-Cysteine <=> CMP + Diphosphate + (R)-4'-Phosphopantothenoyl-L-cysteine (R04231, EC 6.3.2.5). Catalysed by phosphopantothenoylcysteine decarboxylase / phosphopantothenate---cysteine ligase: coaBC (ERS445057_01535).
3) (R)-4'-Phosphopantothenoyl-L-cysteine => Pantetheine 4'-phosphate. (R)-4'-Phosphopantothenoyl-L-cysteine <=> Pantetheine 4'-phosphate + CO2 (R03269, EC 4.1.1.36). Catalysed by phosphopantothenoylcysteine decarboxylase / phosphopantothenate---cysteine ligase: coaBC.
4) Pantetheine 4'-phosphate => Dephospho-CoA. ATP + Pantetheine 4'-phosphate <=> Diphosphate + Dephospho-CoA (R03035, EC 2.7.7.3). Catalysed by pantetheine-phosphate adenylyltransferase: coaD (ERS445057_00580).
5) Dephospho-CoA => CoA. ATP + Dephospho-CoA <=> ADP + CoA (R00130, EC 2.7.1.24). Catalysed by dephospho-CoA kinase: coaE (ERS445057_02239).

[Biotin biosynthesis, pimeloyl-ACP/CoA => biotin (module M00123, complete in this genome)]
1) Pimeloyl-[acyl-carrier protein] => 8-Amino-7-oxononanoate. Pimeloyl-[acyl-carrier protein] + L-Alanine <=> 8-Amino-7-oxononanoate + Acyl-carrier protein + CO2 (R10124, EC 2.3.1.47). Catalysed by 8-amino-7-oxononanoate synthase: bioF (ERS445057_01376).
2) New starting compound: Pimeloyl-CoA => 8-Amino-7-oxononanoate. Pimeloyl-CoA + L-Alanine <=> 8-Amino-7-oxononanoate + CoA + CO2 (R03210, EC 2.3.1.47). Catalysed by 8-amino-7-oxononanoate synthase: bioF.
3) 8-Amino-7-oxononanoate => 7,8-Diaminononanoate. S-Adenosyl-L-methionine + 8-Amino-7-oxononanoate <=> S-Adenosyl-4-methylthio-2-oxobutanoate + 7,8-Diaminononanoate (R03231, EC 2.6.1.62). Catalysed by adenosylmethionine---8-amino-7-oxononanoate aminotransferase: bioA (ERS445057_01227).
4) 7,8-Diaminononanoate => Dethiobiotin. ATP + 7,8-Diaminononanoate + CO2 <=> ADP + Orthophosphate + Dethiobiotin (R03182, EC 6.3.3.3). Catalysed by dethiobiotin synthetase: bioD1 (ERS445057_01228).
5) Dethiobiotin => Biotin. Dethiobiotin + Sulfur donor + 2 S-Adenosyl-L-methionine + 2 e- + 2 H+ <=> Biotin + 2 L-Methionine + 2 5'-Deoxyadenosine (R01078, EC 2.8.1.6). Catalysed by biotin synthase: bioB (ERS445057_01229).

[Riboflavin biosynthesis, plants and bacteria, GTP => riboflavin/FMN/FAD (module M00125, partly present)]
1) GTP => 2,5-Diamino-6-(5-phospho-D-ribosylamino)pyrimidin-4(3H)-one. GTP + 4 H2O <=> Formate + 2,5-Diamino-6-(5-phospho-D-ribosylamino)pyrimidin-4(3H)-one + 2 Orthophosphate (R00425, EC 3.5.4.25). Catalysed by 3,4-dihydroxy 2-butanone 4-phosphate synthase / GTP cyclohydrolase II: ribBA (ERS445057_02119).
2) 2,5-Diamino-6-(5-phospho-D-ribosylamino)pyrimidin-4(3H)-one => 5-Amino-6-(5'-phosphoribosylamino)uracil. 2,5-Diamino-6-(5-phospho-D-ribosylamino)pyrimidin-4(3H)-one + H2O <=> 5-Amino-6-(5'-phosphoribosylamino)uracil + Ammonia (R03459, EC 3.5.4.26). Catalysed by diaminohydroxyphosphoribosylaminopyrimidine deaminase / 5-amino-6-(5-phosphoribosylamino)uracil reductase: ribD (ERS445057_02117).
3) 5-Amino-6-(5'-phosphoribosylamino)uracil => 5-Amino-6-(5'-phospho-D-ribitylamino)uracil. 5-Amino-6-(5'-phospho-D-ribitylamino)uracil + NADP+ <=> 5-Amino-6-(5'-phosphoribosylamino)uracil + NADPH + H+ (R03458, EC 1.1.1.193). Catalysed by diaminohydroxyphosphoribosylaminopyrimidine deaminase / 5-amino-6-(5-phosphoribosylamino)uracil reductase: ribD.
4) 5-Amino-6-(5'-phospho-D-ribitylamino)uracil => 5-Amino-6-(1-D-ribitylamino)uracil. Reaction R07280. No gene is listed for this step.
5) New starting compound: D-Ribulose 5-phosphate => L-3,4-Dihydroxybutan-2-one 4-phosphate. D-Ribulose 5-phosphate <=> L-3,4-Dihydroxybutan-2-one 4-phosphate + Formate (R07281, EC 4.1.99.12). Catalysed by 3,4-dihydroxy 2-butanone 4-phosphate synthase / GTP cyclohydrolase II: ribBA.
6) 5-Amino-6-(1-D-ribitylamino)uracil + L-3,4-Dihydroxybutan-2-one 4-phosphate => 6,7-Dimethyl-8-(D-ribityl)lumazine. 5-Amino-6-(1-D-ribitylamino)uracil + L-3,4-Dihydroxybutan-2-one 4-phosphate <=> 6,7-Dimethyl-8-(D-ribityl)lumazine + 2 H2O + Orthophosphate (R04457, EC 2.5.1.78). Catalysed by 6,7-dimethyl-8-ribityllumazine synthase: ribH (ERS445057_02116).
7) 6,7-Dimethyl-8-(D-ribityl)lumazine => Riboflavin. 2 6,7-Dimethyl-8-(D-ribityl)lumazine <=> Riboflavin + 5-Amino-6-(1-D-ribitylamino)uracil (R00066, EC 2.5.1.9). Catalysed by riboflavin synthase: ribE (ERS445057_02118).
8) Riboflavin => FMN. ATP + Riboflavin <=> ADP + FMN (R00549, EC 2.7.1.26). Catalysed by riboflavin kinase / FMN adenylyltransferase: ribF (ERS445057_01539).
9) FMN => FAD. ATP + FMN <=> Diphosphate + FAD (R00161, EC 2.7.7.2). Catalysed by riboflavin kinase / FMN adenylyltransferase: ribF.

[Pimeloyl-ACP biosynthesis, BioC-BioH pathway, malonyl-ACP => pimeloyl-ACP (module M00572, partly present)]
1) Malonyl-[acyl-carrier protein] => Malonyl-[acp] methyl ester. S-Adenosyl-L-methionine + Malonyl-[acyl-carrier protein] <=> S-Adenosyl-L-homocysteine + Malonyl-[acp] methyl ester (R09543, EC 2.1.1.197). Catalysed by malonyl-CoA O-methyltransferase: ERS445057_01374.
2) Malonyl-[acp] methyl ester => 3-Ketoglutaryl-[acp] methyl ester. Malonyl-[acp] methyl ester + Malonyl-[acyl-carrier protein] <=> 3-Ketoglutaryl-[acp] methyl ester + CO2 + Acyl-carrier protein (R10115, EC 2.3.1.179). Catalysed by 3-oxoacyl-[acyl-carrier-protein] synthase II: fabF (ERS445057_00575).
3) 3-Ketoglutaryl-[acp] methyl ester => 3-Hydroxyglutaryl-[acp] methyl ester. 3-Ketoglutaryl-[acp] methyl ester + NADPH + H+ <=> 3-Hydroxyglutaryl-[acp] methyl ester + NADP+ (R10116, EC 1.1.1.100). Catalysed by 3-oxoacyl-[acyl-carrier protein] reductase: fabG_2 (ERS445057_01802).
4) 3-Hydroxyglutaryl-[acp] methyl ester => Enoylglutaryl-[acp] methyl ester. 3-Hydroxyglutaryl-[acp] methyl ester <=> Enoylglutaryl-[acp] methyl ester + H2O (R10117, EC 4.2.1.59). Catalysed by 3-hydroxyacyl-[acyl-carrier-protein] dehydratase: fabZ (ERS445057_01665).
5) Enoylglutaryl-[acp] methyl ester => Glutaryl-[acp] methyl ester. Reaction R10118. No gene is listed for this step.
6) Glutaryl-[acp] methyl ester => 3-Ketopimeloyl-[acp] methyl ester. Glutaryl-[acp] methyl ester + Malonyl-[acyl-carrier protein] <=> 3-Ketopimeloyl-[acp] methyl ester + CO2 + Acyl-carrier protein (R10119, EC 2.3.1.179). Catalysed by 3-oxoacyl-[acyl-carrier-protein] synthase II: fabF.
7) 3-Ketopimeloyl-[acp] methyl ester => 3-Hydroxypimeloyl-[acp] methyl ester. 3-Ketopimeloyl-[acp] methyl ester + NADPH + H+ <=> 3-Hydroxypimeloyl-[acp] methyl ester + NADP+ (R10120, EC 1.1.1.100). Catalysed by 3-oxoacyl-[acyl-carrier protein] reductase: fabG_2.
8) 3-Hydroxypimeloyl-[acp] methyl ester => Enoylpimeloyl-[acp] methyl ester. 3-Hydroxypimeloyl-[acp] methyl ester <=> Enoylpimeloyl-[acp] methyl ester + H2O (R10121, EC 4.2.1.59). Catalysed by 3-hydroxyacyl-[acyl-carrier-protein] dehydratase: fabZ.
9) Enoylpimeloyl-[acp] methyl ester => Pimeloyl-[acyl-carrier protein] methyl ester. Reaction R10122. No gene is listed for this step.
10) Pimeloyl-[acyl-carrier protein] methyl ester => Pimeloyl-[acyl-carrier protein]. Pimeloyl-[acyl-carrier protein] methyl ester + H2O <=> Pimeloyl-[acyl-carrier protein] + Methanol (R09725, EC 3.1.1.85). Catalysed by pimeloyl-[acyl-carrier protein] methyl ester esterase: ERS445057_01375.

[Siroheme biosynthesis, glutamyl-tRNA => siroheme (module M00846, partly present)]
1) L-Glutamyl-tRNA(Glu) => (S)-4-Amino-5-oxopentanoate. L-Glutamyl-tRNA(Glu) + NADPH + H+ <=> (S)-4-Amino-5-oxopentanoate + tRNA(Glu) + NADP+ (R04109, EC 1.2.1.70). Catalysed by glutamyl-tRNA reductase: hemA (ERS445057_01614).
2) (S)-4-Amino-5-oxopentanoate => 5-Aminolevulinate. 5-Aminolevulinate <=> (S)-4-Amino-5-oxopentanoate (R02272, EC 5.4.3.8). Catalysed by glutamate-1-semialdehyde 2,1-aminomutase: hemL (ERS445057_01763).
3) 5-Aminolevulinate => Porphobilinogen. 2 5-Aminolevulinate <=> Porphobilinogen + 2 H2O (R00036, EC 4.2.1.24). Catalysed by porphobilinogen synthase: hemB (ERS445057_01834).
4) Porphobilinogen => Hydroxymethylbilane. 4 Porphobilinogen + H2O <=> Hydroxymethylbilane + 4 Ammonia (R00084, EC 2.5.1.61). Catalysed by hydroxymethylbilane synthase: hemC (ERS445057_01615).
5) Hydroxymethylbilane => Uroporphyrinogen III. Hydroxymethylbilane <=> Uroporphyrinogen III + H2O (R03165, EC 4.2.1.75). Catalysed by uroporphyrinogen III methyltransferase / synthase: cysG.
6) Uroporphyrinogen III => Precorrin 2. Reaction R03194 (cysG), as in step 1 of module M00924.
7) Precorrin 2 => Sirohydrochlorin. Reaction R03947 (sirC), as in step 2 of module M00924.
8) Sirohydrochlorin => Siroheme. Reaction R02864. No gene is listed for this step.

[Cobalamin biosynthesis, aerobic, uroporphyrinogen III => precorrin 2 => cobyrinate a,c-diamide (module M00925, partly present)]
1) Uroporphyrinogen III => Precorrin 2. Reaction R03194 (cysG), as in step 1 of module M00924.
2) Precorrin 2 => Precorrin 3A. S-Adenosyl-L-methionine + Precorrin 2 <=> S-Adenosyl-L-homocysteine + Precorrin 3A + H+ (R03948, EC 2.1.1.130). Catalysed by precorrin-2/cobalt-factor-2 C20-methyltransferase: cbiL.
3) Precorrin 3A => Precorrin 3B. Reaction R05217. No gene is listed for this step.
4) Precorrin 3B => Precorrin 4. S-Adenosyl-L-methionine + Precorrin 3B <=> S-Adenosyl-L-homocysteine + Precorrin 4 (R05180, EC 2.1.1.131). Catalysed by precorrin-3B C17-methyltransferase / cobalt-factor III methyltransferase: cbiH.
5) Precorrin 4 => Precorrin 5. S-Adenosyl-L-methionine + Precorrin 4 <=> S-Adenosyl-L-homocysteine + Precorrin 5 (R05181, EC 2.1.1.133). Catalysed by precorrin-4/cobalt-precorrin-4 C11-methyltransferase: cbiF.
6) Precorrin 5 => Precorrin 6X. Reaction R05219. No gene is listed for this step.
7) Precorrin 6X => Precorrin 6Y. Precorrin 6Y + NADP+ <=> Precorrin 6X + NADPH + H+ (R05150, EC 1.3.1.54). Catalysed by precorrin-6A/cobalt-precorrin-6A reductase: cobK.
8) Precorrin 6Y => Precorrin 8X. Reaction R05149. No gene is listed for this step.
9) Precorrin 8X <=> Hydrogenobyrinate (R05177, EC 5.4.99.61). Catalysed by precorrin-8X/cobalt-precorrin-8 methylmutase: cbiC.
10) Hydrogenobyrinate => Hydrogenobyrinate a,c diamide. Hydrogenobyrinate + 2 L-Glutamine + 2 ATP + 2 H2O <=> Hydrogenobyrinate a,c diamide + 2 Orthophosphate + 2 L-Glutamate + 2 ADP (R05224, EC 6.3.5.9). Catalysed by cobyrinic acid a,c-diamide synthase: cobB_2.
11) Hydrogenobyrinate a,c diamide => Cob(II)yrinate a,c diamide. Reaction R05227. No gene is listed for this step.

[Thiamine biosynthesis, prokaryotes, AIR (+ DXP/tyrosine) => TMP/TPP (module M00127, partly present)]
1) Sulfur-carrier protein => Adenylyl-[sulfur-carrier protein]. Sulfur-carrier protein + ATP <=> Adenylyl-[sulfur-carrier protein] + Diphosphate (R07459, EC 2.7.7.73). Catalysed by sulfur carrier protein ThiS adenylyltransferase: moeB_1 (ERS445057_00300).
2) Adenylyl-[sulfur-carrier protein] => Thiocarboxy-[sulfur-carrier protein]. Reaction R07461. No gene is listed for this step.
3) New starting compound: L-Tyrosine => Iminoglycine. L-Tyrosine + S-Adenosyl-L-methionine + Reduced acceptor <=> Iminoglycine + 4-Cresol + 5'-Deoxyadenosine + L-Methionine + Acceptor (R10246, EC 4.1.99.19). Catalysed by 2-iminoacetate synthase: thiH (ERS445057_00302).
4) 1-Deoxy-D-xylulose 5-phosphate + Iminoglycine + Thiocarboxy-[sulfur-carrier protein] => 2-[(2R,5Z)-2-Carboxy-4-methylthiazol-5(2H)-ylidene]ethyl phosphate. 1-Deoxy-D-xylulose 5-phosphate + Iminoglycine + Thiocarboxy-[sulfur-carrier protein] <=> 2-[(2R,5Z)-2-Carboxy-4-methylthiazol-5(2H)-ylidene]ethyl phosphate + Sulfur-carrier protein + 2 H2O (R10247, EC 2.8.1.10). Catalysed by thiazole synthase: thiG (ERS445057_00301).
5) 2-[(2R,5Z)-2-Carboxy-4-methylthiazol-5(2H)-ylidene]ethyl phosphate => 2-(2-Carboxy-4-methylthiazol-5-yl)ethyl phosphate. Reaction R09977. No gene is listed for this step.
6) New starting compound: Aminoimidazole ribotide => 4-Amino-2-methyl-5-(phosphooxymethyl)pyrimidine. Aminoimidazole ribotide + S-Adenosyl-L-methionine <=> 4-Amino-2-methyl-5-(phosphooxymethyl)pyrimidine + 5'-Deoxyadenosine + L-Methionine + Formate + CO (R03472, EC 4.1.99.17). Catalysed by phosphomethylpyrimidine synthase: thiC (ERS445057_00298).
7) 4-Amino-2-methyl-5-(phosphooxymethyl)pyrimidine => 4-Amino-5-hydroxymethyl-2-methylpyrimidine diphosphate. ATP + 4-Amino-2-methyl-5-(phosphooxymethyl)pyrimidine <=> ADP + 4-Amino-5-hydroxymethyl-2-methylpyrimidine diphosphate (R04509, EC 2.7.4.7). Catalysed by hydroxymethylpyrimidine/phosphomethylpyrimidine kinase: thiD (ERS445057_00296).
8) 4-Amino-5-hydroxymethyl-2-methylpyrimidine diphosphate + 2-(2-Carboxy-4-methylthiazol-5-yl)ethyl phosphate => Thiamin monophosphate. 4-Amino-5-hydroxymethyl-2-methylpyrimidine diphosphate + 2-(2-Carboxy-4-methylthiazol-5-yl)ethyl phosphate <=> Thiamin monophosphate + Diphosphate + CO2 (R10712, EC 2.5.1.3). Catalysed by thiamine-phosphate pyrophosphorylase: thiE (ERS445057_00297), tenI (ERS445057_00303).
9) Thiamin monophosphate => Thiamin diphosphate. Reaction R00617. No gene is listed for this step.

[De novo pyrimidine biosynthesis, glutamine (+ PRPP) => UMP (module M00051, partly present)]
1) L-Glutamine => Carbamoyl phosphate. 2 ATP + L-Glutamine + HCO3- + H2O <=> 2 ADP + Orthophosphate + L-Glutamate + Carbamoyl phosphate (R00575, EC 6.3.5.5). Catalysed by carbamoyl-phosphate synthase large subunit: carB (ERS445057_01924); carbamoyl-phosphate synthase small subunit: carA (ERS445057_01925).
2) Carbamoyl phosphate => N-Carbamoyl-L-aspartate. Carbamoyl phosphate + L-Aspartate <=> Orthophosphate + N-Carbamoyl-L-aspartate (R01397, EC 2.1.3.2). Catalysed by aspartate carbamoyltransferase catalytic subunit: pyrB (ERS445057_01927).
3) N-Carbamoyl-L-aspartate => (S)-Dihydroorotate. (S)-Dihydroorotate + H2O <=> N-Carbamoyl-L-aspartate (R01993, EC 3.5.2.3). Catalysed by dihydroorotase: pyrC (ERS445057_01926).
4) (S)-Dihydroorotate => Orotate. (S)-Dihydroorotate + NAD+ <=> Orotate + H+ + NADH (R01869, EC 1.3.1.14). Catalysed by dihydroorotate dehydrogenase electron transfer subunit: pyrK_2 (ERS445057_01923); dihydroorotate dehydrogenase (NAD+) catalytic subunit: pyrD_1 (ERS445057_01921).
5) Orotate + 5-Phospho-alpha-D-ribose 1-diphosphate => Orotidine 5'-phosphate. Orotidine 5'-phosphate + Diphosphate <=> Orotate + 5-Phospho-alpha-D-ribose 1-diphosphate (R01870, EC 2.4.2.10). Catalysed by orotate phosphoribosyltransferase: pyrE (ERS445057_01917).
6) Orotidine 5'-phosphate => UMP. Orotidine 5'-phosphate <=> UMP + CO2 (R00965, EC 4.1.1.23). Catalysed by orotidine-5'-phosphate decarboxylase: pyrF (ERS445057_01919).

[Adenine ribonucleotide biosynthesis, IMP => ADP,ATP (module M00049, partly present)]
1) IMP => N6-(1,2-Dicarboxyethyl)-AMP. GTP + IMP + L-Aspartate <=> GDP + Orthophosphate + N6-(1,2-Dicarboxyethyl)-AMP (R01135, EC 6.3.4.4). Catalysed by adenylosuccinate synthase: purA (ERS445057_00453).
2) N6-(1,2-Dicarboxyethyl)-AMP => AMP. N6-(1,2-Dicarboxyethyl)-AMP <=> Fumarate + AMP (R01083, EC 4.3.2.2). Catalysed by adenylosuccinate lyase: purB (ERS445057_00830).
3) AMP => ADP. ATP + AMP <=> 2 ADP (R00127, EC 2.7.4.3). Catalysed by adenylate kinase: ERS445057_00890.
4) ADP => ATP. Reaction R00331. No gene is listed for this step.

[C1-unit interconversion, prokaryotes (module M00140, partly present)]
1) Tetrahydrofolate => 5,10-Methylenetetrahydrofolate. Reaction R00945. No gene is listed for this step.
2) 5,10-Methylenetetrahydrofolate <=> 5,10-Methenyltetrahydrofolate. 5,10-Methylenetetrahydrofolate + NADP+ <=> 5,10-Methenyltetrahydrofolate + NADPH (R01220, EC 1.5.1.5). Catalysed by methylenetetrahydrofolate dehydrogenase (NADP+) / methenyltetrahydrofolate cyclohydrolase: folD (ERS445057_02104).
3) 5,10-Methenyltetrahydrofolate <=> 10-Formyltetrahydrofolate. 5,10-Methenyltetrahydrofolate + H2O <=> 10-Formyltetrahydrofolate + H+ (R01655, EC 3.5.4.9). Catalysed by methylenetetrahydrofolate dehydrogenase (NADP+) / methenyltetrahydrofolate cyclohydrolase: folD; methenyltetrahydrofolate cyclohydrolase: fchA (ERS445057_01496).
4) 10-Formyltetrahydrofolate => Tetrahydrofolate. Tetrahydrofolate + Formate + ATP <=> ADP + Orthophosphate + 10-Formyltetrahydrofolate (R00943, EC 6.3.4.3). Catalysed by formate--tetrahydrofolate ligase: fhs (ERS445057_00047).

[Further reactions]
L-Glutamate => L-Glutamyl-tRNA(Glu). tRNA(Glu) + L-Glutamate + ATP <=> L-Glutamyl-tRNA(Glu) + Diphosphate + AMP (R05578, EC 6.1.1.17). Catalysed by glutamyl-tRNA synthetase: gltX (ERS445057_01940).
7,8-Dihydroneopterin => 6-(Hydroxymethyl)-7,8-dihydropterin. 7,8-Dihydroneopterin <=> Glycolaldehyde + 6-(Hydroxymethyl)-7,8-dihydropterin (R03504, EC 4.1.2.25). Catalysed by dihydroneopterin aldolase / 2-amino-4-hydroxy-6-hydroxymethyldihydropteridine diphosphokinase: sulD (ERS445057_02275).
6-(Hydroxymethyl)-7,8-dihydropterin => Dihydropteroate. 6-(Hydroxymethyl)-7,8-dihydropterin + 4-Aminobenzoate <=> Dihydropteroate + H2O (R03066, EC 2.5.1.15). Catalysed by dihydropteroate synthase: folP (ERS445057_02274).
6-Hydroxymethyl-7,8-dihydropterin diphosphate => Dihydropteroate. 6-Hydroxymethyl-7,8-dihydropterin diphosphate + 4-Aminobenzoate <=> Diphosphate + Dihydropteroate (R03067, EC 2.5.1.15). Catalysed by dihydropteroate synthase: folP.
Dihydropteroate => Dihydrofolate. ATP + Dihydropteroate + L-Glutamate <=> ADP + Orthophosphate + Dihydrofolate (R02237, EC 6.3.2.12, 6.3.2.17). Catalysed by dihydrofolate synthase / folylpolyglutamate synthase: fgs (ERS445057_01202).
Dihydrofolate <=> Tetrahydrofolate. Tetrahydrofolate + NAD+ <=> Dihydrofolate + NADH + H+ (R00936, EC 1.5.1.3). Catalysed by dihydrofolate reductase: folA (ERS445057_00679).
Dihydrofolate <=> Tetrahydrofolate. Tetrahydrofolate + NADP+ <=> Dihydrofolate + NADPH + H+ (R00939, EC 1.5.1.3). Catalysed by dihydrofolate reductase: folA.
D-Glucose 1-phosphate => UDP-glucose. UTP + D-Glucose 1-phosphate <=> Diphosphate + UDP-glucose (R00289, EC 2.7.7.9). Catalysed by UTP--glucose-1-phosphate uridylyltransferase: gtaB_1 (ERS445057_00385), gtaB_2 (ERS445057_00922).
Thiamine => Thiamin diphosphate. ATP + Thiamine <=> AMP + Thiamin diphosphate (R00619, EC 2.7.6.2). Catalysed by thiamine pyrophosphokinase: thiN (ERS445057_01343).
L-Valine <=> 3-Methyl-2-oxobutanoic acid. L-Valine + 2-Oxoglutarate <=> 3-Methyl-2-oxobutanoic acid + L-Glutamate (R01214, EC 2.6.1.42). Catalysed by branched-chain amino acid aminotransferase: ilvE (ERS445057_00810).
3-Aminopropanal => beta-Alanine. 3-Aminopropanal + NAD+ + H2O <=> beta-Alanine + NADH + H+ (R00904, EC 1.2.1.3). Catalysed by aldehyde dehydrogenase (NAD+): aldA (ERS445057_01841).
8-Amino-7-(carboxyamino)nonanoate => Dethiobiotin. 8-Amino-7-(carboxyamino)nonanoate + ATP <=> Dethiobiotin + ADP + Orthophosphate (R12934, EC 6.3.3.3). Catalysed by dethiobiotin synthetase: bioD1.
UMP <=> UDP. ATP + UMP <=> ADP + UDP (R00158, EC 2.7.4.22). Catalysed by uridylate kinase: pyrH (ERS445057_00435).
D-Ribose 5-phosphate + D-Glyceraldehyde 3-phosphate + L-Glutamine => Pyridoxal phosphate. D-Ribose 5-phosphate + D-Glyceraldehyde 3-phosphate + L-Glutamine <=> Pyridoxal phosphate + L-Glutamate + 3 H2O + Orthophosphate (R10089, EC 4.3.3.6). Catalysed by pyridoxal 5'-phosphate synthase pdxS subunit: pdxS (ERS445057_02064).
Chorismate => 4-Amino-4-deoxychorismate. Chorismate + L-Glutamine <=> 4-Amino-4-deoxychorismate + L-Glutamate (R01716, EC 2.6.1.85). Catalysed by para-aminobenzoate synthetase component II: pabA (ERS445057_00316); para-aminobenzoate synthetase component I: pabB (ERS445057_00317).
4-Amino-4-deoxychorismate => 4-Aminobenzoate. 4-Amino-4-deoxychorismate <=> 4-Aminobenzoate + Pyruvate (R05553, EC 4.1.3.38). Catalysed by 4-amino-4-deoxychorismate lyase: pabC (ERS445057_00318).
GTP => 7,8-Dihydroneopterin 3'-triphosphate. GTP + H2O <=> 7,8-Dihydroneopterin 3'-triphosphate + Formate (R00424, EC 3.5.4.16). Catalysed by GTP cyclohydrolase IA: folE (ERS445057_02276); GTP cyclohydrolase I: ERS445057_00873.
4-Methyl-5-(2-phosphooxyethyl)thiazole + 4-Amino-5-hydroxymethyl-2-methylpyrimidine diphosphate => Thiamin monophosphate. 4-Amino-5-hydroxymethyl-2-methylpyrimidine diphosphate + 4-Methyl-5-(2-phosphooxyethyl)thiazole <=> Diphosphate + Thiamin monophosphate (R03223, EC 2.5.1.3). Catalysed by thiamine-phosphate pyrophosphorylase: thiE, tenI.
NAD+ => NADP+. ATP + NAD+ <=> ADP + NADP+ (R00104, EC 2.7.1.23). Catalysed by NAD+ kinase: ppnK (ERS445057_00706).
Dihydrofolate <=> Folate. Dihydrofolate + NAD+ <=> Folate + NADH + H+ (R02235, EC 1.5.1.3). Catalysed by dihydrofolate reductase: folA.
Folate => Tetrahydrofolate. Tetrahydrofolate + 2 NAD+ <=> Folate + 2 NADH + 2 H+ (R00937, EC 1.5.1.3). Catalysed by dihydrofolate reductase: folA.
Tetrahydrofolate <=> THF-L-glutamate. ATP + Tetrahydrofolate + L-Glutamate <=> ADP + Orthophosphate + THF-L-glutamate (R00942, EC 6.3.2.17). Catalysed by dihydrofolate synthase / folylpolyglutamate synthase: fgs.
Folate => Tetrahydrofolate. Tetrahydrofolate + 2 NADP+ <=> Folate + 2 NADPH + 2 H+ (R00940, EC 1.5.1.3). Catalysed by dihydrofolate reductase: folA.
Dihydrofolate <=> Folate. Dihydrofolate + NADP+ <=> Folate + NADPH + H+ (R02236, EC 1.5.1.3). Catalysed by dihydrofolate reductase: folA.
4-Amino-5-hydroxymethyl-2-methylpyrimidine => 4-Amino-2-methyl-5-(phosphooxymethyl)pyrimidine. ATP + 4-Amino-5-hydroxymethyl-2-methylpyrimidine <=> ADP + 4-Amino-2-methyl-5-(phosphooxymethyl)pyrimidine (R03471, EC 2.7.1.49). Catalysed by hydroxymethylpyrimidine/phosphomethylpyrimidine kinase: thiD.
L-Methionine => S-Adenosyl-L-methionine. Orthophosphate + Diphosphate + S-Adenosyl-L-methionine <=> ATP + L-Methionine + H2O (R00177, EC 2.5.1.6). Catalysed by S-adenosylmethionine synthetase: metK (ERS445057_00814).
Nicotinate => Nicotinate D-ribonucleotide. Nicotinate D-ribonucleotide + Diphosphate + ADP + Orthophosphate <=> Nicotinate + 5-Phospho-alpha-D-ribose 1-diphosphate + ATP + H2O + H+ (R01724, EC 6.3.4.21). Catalysed by nicotinate phosphoribosyltransferase: ERS445057_00803.
Cob(I)alamin => Cobamide coenzyme. ATP + Cob(I)alamin <=> Triphosphate + Cobamide coenzyme (R01492, EC 2.5.1.154, 2.5.1.17). Catalysed by cob(I)alamin adenosyltransferase: yvqK; ethanolamine utilization cobalamin adenosyltransferase: ERS445057_02262; cob(I)alamin adenosyltransferase: cobO.
L-Cysteine => [Enzyme]-S-sulfanylcysteine. [Enzyme]-cysteine + L-Cysteine <=> [Enzyme]-S-sulfanylcysteine + L-Alanine (R07460, EC 2.8.1.7). Catalysed by cysteine desulfurase: nifS (ERS445057_02297).
7,8-Dihydrobiopterin => Tetrahydrobiopterin. Tetrahydrobiopterin + NADP+ <=> 7,8-Dihydrobiopterin + NADPH + H+ (R11765, EC 1.5.1.3). Catalysed by dihydrofolate reductase: folA.
THF-polyglutamate <=> THF-polyglutamate. ATP + THF-polyglutamate(n) + L-Glutamate <=> ADP + Orthophosphate + THF-polyglutamate(n+1) (R04241, EC 6.3.2.17). Catalysed by dihydrofolate synthase / folylpolyglutamate synthase: fgs.

[Modules complete in this genome]
NAD biosynthesis, aspartate => quinolinate => NAD (M00115)
Coenzyme A biosynthesis, pantothenate => CoA (M00120)
Cobalamin biosynthesis, cobyrinate a,c-diamide => cobalamin (M00122)
Biotin biosynthesis, pimeloyl-ACP/CoA => biotin (M00123)
Cobalamin biosynthesis, anaerobic, uroporphyrinogen III => sirohydrochlorin => cobyrinate a,c-diamide (M00924)
